GCF_964062635.1_Pediococcus_ethanolidurans_CIRM-BIA2669_protein_gapfilled_noO2_appliedMedium (Shinzen31/content): Transport
Organism: an organism or community that the file does not name
77 reactions and 89 genes.
The model file names no subsystems; reactions are grouped by the subsystem or pathway that their identifiers have in BiGG, VMH, KEGG or MetaCyc, so a group may be only a fragment of its pathway.

- Mn2+ [extracellular space] + H+ [extracellular space] → Mn2+ [cytosol] + H+ [cytosol]. manganese transport in via proton symport (EC 2.A.55.-.-), encoded by WP_340600244.1 or WP_216753363.1 or WP_216754109.1.
- Sucrose [extracellular space] + Phosphoenolpyruvate [cytosol] ⇌ 6-Phosphosucrose [cytosol] + Pyruvate [cytosol]. sucrose transport via PEP:Pyr PTS, encoded by WP_216762824.1 or WP_367369333.1 or WP_367369333.1 or WP_367369333.1.
- LACT [extracellular space] + Phosphoenolpyruvate [cytosol] ⇌ Lactose-6-phosphate [cytosol] + Pyruvate [cytosol]. Lactose transport via PEP:Pyr PTS, encoded by WP_260365216.1 or WP_260365216.1 or WP_260365218.1.
- Sorbitol [extracellular space] + Phosphoenolpyruvate [cytosol] ⇌ Sorbitol 6-phosphate [cytosol] + Pyruvate [cytosol]. D-sorbitol transport via PEP:Pyr PTS (periplasm), encoded by WP_216762824.1.
- D-Mannose [extracellular space] + Phosphoenolpyruvate [cytosol] ⇌ D-mannose-6-phosphate [cytosol] + Pyruvate [cytosol]. D-mannose transport via PEP:Pyr PTS, encoded by WP_057805703.1 or WP_216753530.1 or WP_216762824.1 or WP_216753534.1 or WP_057805703.1 or WP_216753530.1 or WP_216753535.1.
- Galactose [extracellular space] + Phosphoenolpyruvate [cytosol] ⇌ 6-Phospho-D-galactose [cytosol] + Pyruvate [cytosol]. rxn11342, encoded by WP_216763115.1 or WP_216754577.1 or WP_057805112.1.
- GLUM [extracellular space] + Phosphoenolpyruvate [cytosol] ⇌ D-Glucosamine phosphate [cytosol] + Pyruvate [cytosol]. D-glucosamine transport via PEP:Pyr PTS, encoded by WP_216762824.1.
- CELB [extracellular space] + Phosphoenolpyruvate [cytosol] ⇌ cellobiose 6-phoshate [cytosol] + Pyruvate [cytosol]. cellobiose transport via PEP:Pyr PTS, encoded by WP_253953519.1 or WP_367369351.1 or WP_367369309.1 or WP_367369457.1 or WP_260365973.1 or WP_216754745.1 or WP_216754165.1 or WP_216753746.1 or WP_057783362.1 or WP_216762976.1 or WP_057805416.1.
- N-Acetyl-D-glucosamine [extracellular space] + Phosphoenolpyruvate [cytosol] ⇌ Pyruvate [cytosol] + N-Acetyl-D-glucosamine 6-phosphate [cytosol]. N-Acetyl-D-glucosamine transport via PEP:Pyr PTS, encoded by WP_216762824.1.
- D-Glucose [extracellular space] + Phosphoenolpyruvate [cytosol] ⇌ Pyruvate [cytosol] + D-glucose-6-phosphate [cytosol]. D-glucose transport via PEP:Pyr PTS, encoded by WP_057804869.1 or WP_057774159.1 or WP_216762824.1.
- Salicin [extracellular space] + Phosphoenolpyruvate [cytosol] ⇌ Pyruvate [cytosol] + Salicin-6P [cytosol]. salicin transport via PEP:Pyr PTS, encoded by WP_216762824.1.
- D-Fructose [extracellular space] + Phosphoenolpyruvate [cytosol] ⇌ Pyruvate [cytosol] + D-fructose-1-phosphate [cytosol]. D-fructose transport via PEP:Pyr PTS, encoded by WP_216762824.1 or WP_260365120.1 or WP_260365120.1 or WP_260365120.1.
- Dulcose [extracellular space] + Phosphoenolpyruvate [cytosol] ⇌ Pyruvate [cytosol] + Galactitol 1-phosphate [cytosol]. Galactitol transport via PEP:Pyr PTS, encoded by WP_216762824.1.
- D-Mannitol [extracellular space] + Phosphoenolpyruvate [cytosol] ⇌ D-mannitol-1-phosphate [cytosol] + Pyruvate [cytosol]. mannitol transport via PEP:Pyr PTS, encoded by WP_216762824.1.
- TRHL [extracellular space] + Phosphoenolpyruvate [cytosol] ⇌ Pyruvate [cytosol] + Trehalose 6-phosphate [cytosol]. trehalose transport via PEP:Pyr PTS, encoded by WP_216754671.1 or WP_216754671.1 or WP_216762824.1 or WP_216754671.1.
- Maltose [extracellular space] + Phosphoenolpyruvate [cytosol] ⇌ maltose-6-phosphate [cytosol] + Pyruvate [cytosol]. maltose transport via PEP:Pyr PTS, encoded by WP_216762824.1.
- Ursin [extracellular space] + Phosphoenolpyruvate [cytosol] ⇌ Pyruvate [cytosol] + Arbutin-6P [cytosol]. arbutin transport via PEP:Pyr PTS, encoded by WP_216762824.1.
- O2 [extracellular space] ⇌ O2 [cytosol]. O2 transport via diffusion, no gene assigned.
- L-methionine R-oxide [extracellular space] + H2O [cytosol] + ATP [cytosol] → L-methionine R-oxide [cytosol] + ADP [cytosol] + Phosphate [cytosol] + H+ [cytosol]. L-methionine R-oxide transport via ABC system, encoded by (WP_057807294.1 or WP_216754016.1) and (WP_216762445.1 or WP_057807327.1).
- 2 Cl- [extracellular space] + H+ [cytosol] ⇌ 2 Cl- [cytosol] + H+ [extracellular space]. Chloride/proton antiport, encoded by WP_367369274.1 or WP_260365676.1.
- Ubiquinone-8 [cytosol] ⇌ Ubiquinone-8 [extracellular space]. -, no gene assigned.
- Co2+ [cytosol] ⇌ Co2+ [extracellular space]. cobalt (Co+2) transport via diffusion (extracellular to periplasm), encoded by WP_263773367.1.
- 4 Fe2+ [cytosol] + O2 [cytosol] + 4 H+ [cytosol] ⇌ 2 H2O [cytosol] + 4 fe3 [extracellular space]. ferric iron updtake (oxidizing), plasma membrane, no gene assigned.
- H2O [cytosol] + ATP [cytosol] + fe3 [extracellular space] → fe3 [cytosol] + ADP [cytosol] + Phosphate [cytosol] + H+ [cytosol]. ATP phosphohydrolase (ferric-ion-transporting) (EC 3.6.3.30, 7.2.2.e), no gene assigned.
- crotonobetaine [extracellular space] + H2O [cytosol] + ATP [cytosol] → crotonobetaine [cytosol] + ADP [cytosol] + Phosphate [cytosol] + H+ [cytosol]. Crotono-betaine ABC transport, encoded by (WP_260365942.1 or WP_260365725.1) and (WP_260365725.1 or WP_034546226.1) and (WP_216754493.1 or WP_311735533.1).
- ARSENOBETAINE [extracellular space] + H2O [cytosol] + ATP [cytosol] → ARSENOBETAINE [cytosol] + ADP [cytosol] + Phosphate [cytosol] + H+ [cytosol]. arsenobetaine transport in via ABC system, encoded by (WP_260365942.1 or WP_260365725.1) and (WP_260365725.1 or WP_034546226.1) and (WP_216754493.1 or WP_311735533.1).
- L-Methionine S-oxide [extracellular space] + H2O [cytosol] + ATP [cytosol] → L-Methionine S-oxide [cytosol] + ADP [cytosol] + Phosphate [cytosol] + H+ [cytosol]. L-methionine S-oxide transport via ABC system, encoded by (WP_057807294.1 or WP_216754016.1) and (WP_216762445.1 or WP_057807327.1).
- K+ [extracellular space] ⇌ K+ [cytosol]. Potassium uptake (EC 1.A.1.-.-), encoded by WP_216753454.1.
- D-Serine [extracellular space] + H+ [extracellular space] ⇌ D-Serine [cytosol] + H+ [cytosol]. D-serine transport via proton symport (EC 2.A.3.1.-), encoded by WP_216754511.1.
- H2O [cytosol] + ATP [cytosol] + Putrescine [extracellular space] → Putrescine [cytosol] + ADP [cytosol] + Phosphate [cytosol] + H+ [cytosol]. putrescine transport via ABC system (EC 3.6.3.31), no gene assigned.
- BET [extracellular space] + H2O [cytosol] + ATP [cytosol] → BET [cytosol] + ADP [cytosol] + Phosphate [cytosol] + H+ [cytosol]. Glycine betaine transport via ABC system (EC 3.A.1.12.-), encoded by WP_216754493.1 or WP_311735533.1 or ((WP_260365942.1 or WP_260365725.1) and (WP_260365725.1 or WP_034546226.1) and (WP_216754493.1 or WP_311735533.1)).
- H+ [extracellular space] + BET [extracellular space] ⇌ H+ [cytosol] + BET [cytosol]. Glycine betaine transport via proton symport, reversible (EC 2.A.1.6.-), encoded by WP_367369340.1.
- Glycine [extracellular space] + H+ [extracellular space] ⇌ Glycine [cytosol] + H+ [cytosol]. glycine transport in/out via proton symport (EC 2.A.3.1.-), encoded by WP_216754511.1.
- Riboflavin [extracellular space] + H+ [extracellular space] ⇌ H+ [cytosol] + Riboflavin [cytosol]. riboflavin transport in via proton symport, encoded by WP_260365815.1.
- Cd2+ [cytosol] + H2O [cytosol] + ATP [cytosol] → Cd2+ [extracellular space] + ADP [cytosol] + Phosphate [cytosol] + H+ [cytosol]. Cadmium-translocating P-type ATPase (EC 3.6.3.3, 3.6.3.46, 3.A.3.-.-), encoded by WP_216753888.1 or WP_216754480.1 or WP_216754652.1.
- H+ [extracellular space] + K+ [extracellular space] + Cd2+ [cytosol] ⇌ H+ [cytosol] + K+ [cytosol] + Cd2+ [extracellular space]. cadminum transport out via antiport, encoded by WP_367369440.1.
- XAN [extracellular space] + H+ [extracellular space] ⇌ H+ [cytosol] + XAN [cytosol]. Xanthine ion-coupled transport (EC 2.A.40.-.-), encoded by WP_216754021.1 or WP_216754585.1.
- L-Methionine [extracellular space] + H2O [cytosol] + ATP [cytosol] → ADP [cytosol] + Phosphate [cytosol] + L-Methionine [cytosol] + H+ [cytosol]. nonpolar-amino-acid-transporting ATPase (EC 3.6.3.22), encoded by WP_216754015.1 or WP_216754390.1 or ((WP_057807294.1 or WP_216754016.1) and (WP_216762445.1 or WP_057807327.1)).
- Xylose [extracellular space] + H+ [extracellular space] ⇌ Xylose [cytosol] + H+ [cytosol]. D-xylose transport in via proton symport, encoded by WP_216753272.1.
- Spermidine [extracellular space] + H2O [cytosol] + ATP [cytosol] → Spermidine [cytosol] + ADP [cytosol] + Phosphate [cytosol] + H+ [cytosol]. spermidine transport via ABC system (EC 3.6.3.31), no gene assigned.
- NH3 [extracellular space] ⇌ NH3 [cytosol]. Ammonia transport via diffusion, encoded by WP_216763095.1.
- Allantoin [extracellular space] + H+ [extracellular space] ⇌ Allantoin [cytosol] + H+ [cytosol]. allantoin transport in via proton symport, encoded by WP_260365723.1.
- D-Methionine [extracellular space] + H2O [cytosol] + ATP [cytosol] → D-Methionine [cytosol] + ADP [cytosol] + Phosphate [cytosol] + H+ [cytosol]. D-methionine transport via ABC system (EC 7.4.2.j), encoded by (WP_057807294.1 or WP_216754016.1) and (WP_216762445.1 or WP_057807327.1).
- Choline [extracellular space] + H+ [extracellular space] ⇌ H+ [cytosol] + Choline [cytosol]. choline transport via proton symport (periplasm), encoded by WP_367369340.1.
- Pb [cytosol] + H2O [cytosol] + ATP [cytosol] → Pb [extracellular space] + ADP [cytosol] + Phosphate [cytosol] + H+ [cytosol]. Lead (Pb+2) ABC transporter, encoded by WP_216753888.1 or WP_216754480.1 or WP_216754652.1.
- Uracil [extracellular space] + H+ [extracellular space] ⇌ Uracil [cytosol] + H+ [cytosol]. Uracil permease (EC 2.A.40.-.-), encoded by WP_367369399.1 or WP_260365723.1 or WP_367369399.1.
- L-Glutamine [extracellular space] + H2O [cytosol] + ATP [cytosol] → ADP [cytosol] + Phosphate [cytosol] + L-Glutamine [cytosol] + H+ [cytosol]. ATP phosphohydrolase (polar-amino-acid-importing) (EC 3.6.3.21, 7.4.2.1), encoded by WP_272885361.1 or WP_367369228.1.
- Hg2+ [cytosol] + H2O [cytosol] + ATP [cytosol] → Hg2+ [extracellular space] + ADP [cytosol] + Phosphate [cytosol] + H+ [cytosol]. Mercury (Hg+2) ABC transporter (periplasm), encoded by WP_216753888.1 or WP_216754480.1 or WP_216754652.1.
- Gly-Cys [extracellular space] + H2O [cytosol] + ATP [cytosol] → Gly-Cys [cytosol] + ADP [cytosol] + Phosphate [cytosol] + H+ [cytosol]. Gly-Cys ABC transporters (EC 3.A.1.5.-), encoded by WP_216753654.1 or WP_216754375.1 or WP_216754380.1 or WP_057805143.1.
- hexacosanoate [cytosol] ⇌ hexacosanoate [extracellular space]. fatty acid peroxisomal transport, no gene assigned.
- Na+ [extracellular space] + H+ [cytosol] ⇌ Na+ [cytosol] + H+ [extracellular space]. Proton sodium antiport, encoded by WP_367369226.1 or WP_216754155.1 or WP_105450232.1 or WP_367369233.1 or WP_367369232.1 or WP_216754399.1 or WP_367369233.1 or WP_367369232.1 or WP_216754399.1.
- Carnitine [extracellular space] + H+ [extracellular space] ⇌ Carnitine [cytosol] + H+ [cytosol]. L-carnitine outward transport (H+ antiport), encoded by WP_367369340.1.
- Butyro-betaine [extracellular space] + H2O [cytosol] + ATP [cytosol] → Butyro-betaine [cytosol] + ADP [cytosol] + Phosphate [cytosol] + H+ [cytosol]. Butyro-betaine ABC transport, encoded by (WP_260365942.1 or WP_260365725.1) and (WP_260365725.1 or WP_034546226.1) and (WP_216754493.1 or WP_311735533.1).
- H2O [cytosol] + ATP [cytosol] + Thiamin [extracellular space] → Thiamin [cytosol] + ADP [cytosol] + Phosphate [cytosol] + H+ [cytosol]. thiamine transport via ABC system (EC 7.6.2.p), encoded by WP_216753206.1 or WP_216753204.1 or WP_367369237.1.
- H+ [extracellular space] + Thiamin [extracellular space] ⇌ H+ [cytosol] + Thiamin [cytosol]. Thiamine transporter, encoded by WP_260365723.1.
- H2O [cytosol] + ATP [cytosol] + Calomide [extracellular space] ⇌ Calomide [cytosol] + ADP [cytosol] + Phosphate [cytosol] + H+ [cytosol]. Adenosylcobalamin transport via ABC system (periplasm) (EC 3.6.3.33), no gene assigned.
- L-Glutamate [extracellular space] + GABA [cytosol] ⇌ GABA [extracellular space] + L-Glutamate [cytosol]. 4-aminobutyrate/glutamate antiport (periplasm), encoded by WP_263765963.1.
- H2O [cytosol] + ATP [cytosol] + Choline [extracellular space] → ADP [cytosol] + Phosphate [cytosol] + H+ [cytosol] + Choline [cytosol]. choline transport via ABC system, encoded by WP_057806237.1 or WP_216753632.1 or WP_216753631.1 or WP_367369408.1.
- L-Serine [extracellular space] + H+ [extracellular space] ⇌ L-Serine [cytosol] + H+ [cytosol]. SERt2 (EC 2.A.42.-.-), encoded by WP_216754511.1.
- Cytosine [extracellular space] + H+ [extracellular space] ⇌ H+ [cytosol] + Cytosine [cytosol]. cytosine transport in via proton symport, encoded by WP_260365723.1.
- H2O [cytosol] + ATP [cytosol] + Cobinamide [extracellular space] ⇌ Cobinamide [cytosol] + ADP [cytosol] + Phosphate [cytosol] + H+ [cytosol]. Cobinamide transport via ABC system (uptake, periplasm) (EC 7.6.2.g), no gene assigned.
- H+ [extracellular space] + D-Alanine [extracellular space] ⇌ H+ [cytosol] + D-Alanine [cytosol]. D-alanine transport via proton symport (EC 2.A.3.1.-), encoded by WP_216754511.1 or WP_216754511.1.
- L-Lysine [extracellular space] + H+ [extracellular space] ⇌ L-Lysine [cytosol] + H+ [cytosol]. L-lysine transport in via proton symport (periplasm), encoded by WP_216754336.1.
- Phosphate [extracellular space] + H2O [cytosol] + ATP [cytosol] → ADP [cytosol] + 2 Phosphate [cytosol] + H+ [cytosol]. phosphate-transporting ATPase (EC 3.6.3.27, 3.A.1.7.-, 7.3.2.1), encoded by WP_263773351.1 or WP_216754283.1 or WP_260365500.1 or WP_216762540.1 or WP_367369314.1 or WP_021742060.1 or WP_311735520.1.
- H2O [cytosol] + ATP [cytosol] + Ca2+ [cytosol] ⇌ ADP [cytosol] + Phosphate [cytosol] + Ca2+ [extracellular space] + H+ [cytosol]. calcium efflux  via ABC system (EC 3.6.3.-, 3.6.3.8, 7.2.2.h), no gene assigned.
- H2O [cytosol] + ATP [cytosol] + BIOT [extracellular space] → ADP [cytosol] + Phosphate [cytosol] + H+ [cytosol] + BIOT [cytosol]. Biotin ABC transporter, encoded by WP_181407284.1.
- Methanol [extracellular space] ⇌ Methanol [cytosol]. Methanol diffusion, no gene assigned.
- Choline sulfate [extracellular space] + H2O [cytosol] + ATP [cytosol] → Choline sulfate [cytosol] + ADP [cytosol] + Phosphate [cytosol] + H+ [cytosol]. Choline ABC transport, encoded by WP_367369408.1.
- CO2 [extracellular space] ⇌ CO2 [cytosol]. CO2 transporter via diffusion, no gene assigned.
- H2O [cytosol] + ATP [cytosol] + Heme [cytosol] ⇌ ADP [cytosol] + Phosphate [cytosol] + Heme [extracellular space] + H+ [cytosol]. heme-transporting ATPase (EC 3.6.3.41), no gene assigned.
- H2O [cytosol] → H2O [extracellular space]. H2Ot5, no gene assigned.
- H2O [cytosol] + ATP [cytosol] + Zn2+ [extracellular space] → Zn2+ [cytosol] + ADP [cytosol] + Phosphate [cytosol] + H+ [cytosol]. zinc transport via ABC system (EC 3.A.1.15.-, 7.2.2.s), encoded by WP_216753761.1 or WP_216753763.1 or WP_216753762.1.
- Zn2+ [cytosol] + H+ [extracellular space] + K+ [extracellular space] ⇌ Zn2+ [extracellular space] + H+ [cytosol] + K+ [cytosol]. ZN2t4, encoded by WP_367369440.1.
- Cu2+ [cytosol] + H2O [cytosol] + ATP [cytosol] → Cu2+ [extracellular space] + ADP [cytosol] + Phosphate [cytosol] + H+ [cytosol]. Copper-transporting ATPase (EC 3.6.3.-, 3.6.3.4, 3.A.3.-.-), encoded by WP_216753888.1 or WP_216754480.1 or WP_216754652.1.
- H2O [cytosol] + ATP [cytosol] + Cu2+ [extracellular space] → ADP [cytosol] + Phosphate [cytosol] + Cu2+ [cytosol] + H+ [cytosol]. Copper transport via ABC system, encoded by WP_216753888.1 or WP_216754480.1 or WP_216754652.1.
- H2O [cytosol] + ATP [cytosol] + Mg [extracellular space] → ADP [cytosol] + Phosphate [cytosol] + H+ [cytosol] + Mg [cytosol]. Mg2+-importing ATPase (EC 3.6.3.2, 7.2.2.m), no gene assigned.
- Mg [cytosol] ⇌ Mg [extracellular space]. magnesium transport in/out via permease (no H+) (EC 1.A.35.-.-), encoded by WP_263773367.1.

Genes: WP_340600244.1, WP_216753363.1, WP_216754109.1, WP_216762824.1, WP_367369333.1, WP_260365216.1, WP_260365218.1, WP_057807294.1, WP_216754016.1, WP_216762445.1, WP_057807327.1, WP_367369274.1, WP_260365676.1, WP_057805703.1, WP_216753530.1, WP_216753534.1, WP_216753535.1, WP_263773367.1, WP_260365942.1, WP_260365725.1, WP_034546226.1, WP_216754493.1, WP_311735533.1, WP_216763115.1, WP_216754577.1, WP_057805112.1, WP_216753761.1, WP_216753763.1, WP_216753762.1, WP_216753454.1, WP_216754511.1, WP_260365815.1, WP_253953519.1, WP_367369351.1, WP_367369309.1, WP_367369457.1, WP_260365973.1, WP_216754745.1, WP_216754165.1, WP_216753746.1, WP_057783362.1, WP_216762976.1, WP_057805416.1, WP_216753888.1, WP_216754480.1, WP_216754652.1, WP_367369440.1, WP_216754021.1, WP_216754585.1, WP_216754015.1, WP_216754390.1, WP_216753272.1, WP_057804869.1, WP_057774159.1, WP_216763095.1, WP_260365723.1, WP_367369340.1, WP_367369399.1, WP_272885361.1, WP_367369228.1, WP_216753654.1, WP_216754375.1, WP_216754380.1, WP_057805143.1, WP_367369226.1, WP_216754155.1, WP_105450232.1, WP_367369233.1, WP_367369232.1, WP_216754399.1, WP_216753206.1, WP_216753204.1, WP_367369237.1, WP_263765963.1, WP_057806237.1, WP_216753632.1, WP_216753631.1, WP_367369408.1, WP_216754336.1, WP_263773351.1, WP_216754283.1, WP_260365500.1, WP_216762540.1, WP_367369314.1, WP_021742060.1, WP_311735520.1, WP_260365120.1, WP_181407284.1, WP_216754671.1